A KEGG organism pathway
Organism: Listeria monocytogenes R479a (serotype 1/2a) (Prokaryotes > Bacteria > Bacilli > Listeria)
The steps and any description are KEGG's general ones. This genome's genes are matched to them by orthology.

[Reactions]
  15-cis-Phytoene => all-trans-Phytofluene. 15-cis-Phytoene + Acceptor <=> all-trans-Phytofluene + Reduced acceptor (R09692, EC 1.3.99.28, 1.3.99.29, 1.3.99.31). Catalysed by phytoene desaturase: LMR479A_1026.
  all-trans-Phytofluene => all-trans-zeta-Carotene. all-trans-Phytofluene + Acceptor <=> all-trans-zeta-Carotene + Reduced acceptor (R04787, EC 1.3.99.28, 1.3.99.29, 1.3.99.31). Catalysed by phytoene desaturase: LMR479A_1026.
  all-trans-zeta-Carotene => all-trans-Neurosporene. all-trans-zeta-Carotene + Reduced acceptor + Oxygen <=> all-trans-Neurosporene + 2 H2O + Acceptor (R04798, EC 1.3.99.26, 1.3.99.28, 1.3.99.31). Catalysed by phytoene desaturase: LMR479A_1026.
  all-trans-Neurosporene => Lycopene. all-trans-Neurosporene + Reduced acceptor + Oxygen <=> Lycopene + Acceptor + 2 H2O (R04800, EC 1.3.99.26, 1.3.99.31). Catalysed by phytoene desaturase: LMR479A_1026.

This pathway is Carotenoid biosynthesis - Listeria monocytogenes R479a (serotype 1/2a).
KEGG pathway lmr00906
Class: Metabolism > Metabolism of terpenoids and polyketides
